Pentose phosphate pathway in Staphylococcus aureus M1142
Subsystem of AGORA2 Staphylococcus aureus M1142, a genome-scale metabolic model of Staphylococcus aureus M1142, version 2.01. It holds 20 reactions and 19 genes.

- ATP + 2-deoxy-D-ribose => 2-deoxy-D-ribose 5-phosphate(2-) + ADP + H+ in the cytosol. Deoxyribokinase (EC 2.7.1.15), encoded by WW9_RS15955.
- 2-deoxy-D-ribose 5-phosphate(2-) <=> Acetaldehyde + Glyceraldehyde 3-phosphate in the cytosol. 2-Deoxy-D-ribose-5-phosphate acetaldehyde-lyase (EC 4.1.2.4), encoded by WW9_RS11845 or WW9_RS15320.
- Glyceraldehyde 3-phosphate + Sedoheptulose 7-phosphate <=> D-Erythrose 4-phosphate + D-Fructose 6-phosphate in the cytosol. Transaldolase (EC 2.2.1.2), encoded by 1169267.3.1222_41.peg.
- Sedoheptulose 1,7-bisphosphate <=> Dihydroxyacetone phosphate + D-Erythrose 4-phosphate in the cytosol. Sedoheptulose 1,7-bisphosphate D-glyceraldehyde-3-phosphate-lyase (EC 4.1.2.13), encoded by WW9_RS11785 or WW9_RS14155.
- D-Erythrose 4-phosphate + D-xylulose 5-phosphate(2-) <=> D-Fructose 6-phosphate + Glyceraldehyde 3-phosphate in the cytosol. Transketolase (EC 2.2.1.1), encoded by 1169267.3.789_42.peg.
- alpha-D-Ribose 5-phosphate + D-xylulose 5-phosphate(2-) <=> Glyceraldehyde 3-phosphate + Sedoheptulose 7-phosphate in the cytosol. Transketolase (EC 2.2.1.1), encoded by 1169267.3.789_42.peg.
- ATP + Sedoheptulose 7-phosphate => ADP + H+ + Sedoheptulose 1,7-bisphosphate in the cytosol. ATPSedoheptulose 7-phosphate 1-phosphotransferase (EC 2.7.1.11), encoded by WW9_RS09625.
- 2-Deoxy-D-ribose 1-phosphate <=> 2-deoxy-D-ribose 5-phosphate(2-) in the cytosol. 2-Deoxy-D-Ribose 1-Phosphate 1, 5-Phosphomutase Ec:5.4.2.7, encoded by WW9_RS15325.
- D-Glucose 6-phosphate + NADP+ => 6-phospho-D-glucono-1,5-lactone + H+ + NADPH in the cytosol. glucose 6-phosphate dehydrogenase, encoded by WW9_RS08695.
- 6-phospho-D-glucono-1,5-lactone + H2O => 6-Phospho-D-gluconate + H+ in the cytosol. 6-Phosphogluconolactonase (EC 3.1.1.31), encoded by 1169267.3.1364_32.peg.
- 6-Phospho-D-gluconate + NADP+ => CO2 + NADPH + D-ribulose 5-phosphate(2-) in the cytosol. Phosphogluconate Dehydrogenase (EC 1.1.1.351, 1.1.1.44), encoded by 1169267.3.959_18.peg.
- D-ribulose 5-phosphate(2-) <=> D-xylulose 5-phosphate(2-) in the cytosol. Ribulose 5-Phosphate 3-Epimerase (EC 5.1.3.1), encoded by WW9_RS07305.
- alpha-D-Ribose 5-phosphate <=> D-ribulose 5-phosphate(2-) in the cytosol. Ribose-5-Phosphate Isomerase (EC 5.3.1.6), encoded by WW9_RS12820.
- ATP + D-gluconate => 6-Phospho-D-gluconate + ADP + H+ in the cytosol. gluconokinase (EC 2.7.1.12), encoded by WW9_RS13650.
- alpha-D-Ribose 1-phosphate <=> alpha-D-Ribose 5-phosphate in the cytosol. Phosphopentomutase (EC 5.4.2.-, 5.4.2.2, 5.4.2.7), encoded by WW9_RS15325.
- ATP + alpha-D-Ribose 5-phosphate <=> AMP + H+ + 5-Phospho-alpha-D-ribose 1-diphosphate in the cytosol. Phosphoribosylpyrophosphate Synthetase (EC 2.7.6.1), encoded by WW9_RS16965.
- ATP + D-ribose => ADP + H+ + alpha-D-Ribose 5-phosphate in the cytosol. Ribokinase (EC 2.7.1.15), encoded by WW9_RS15955.
- ATP + D-ribulose => ADP + H+ + D-ribulose 5-phosphate(2-) in the cytosol. D-Ribulokinase (EC 2.7.1.47), encoded by WW9_RS04175.
- ATP + L-Ribulose => ADP + H+ + L-Ribulose 5-phosphate in the cytosol. L-ribulokinase (L-ribulose) (EC 2.7.1.16), encoded by WW9_RS04175.
- NAD+ + xylitol <=> H+ + NADH + D-xylulose in the cytosol. Xylitol Dehydrogenase (D-Xyulose-Forming) (EC 1.1.1.9), encoded by WW9_RS15875 or WW9_RS15895.

Genes: WW9_RS15955, WW9_RS11845, WW9_RS15320, WW9_RS11785, WW9_RS14155, WW9_RS08695, 1169267.3.959_18.peg, WW9_RS13650, WW9_RS09625, 1169267.3.1364_32.peg, WW9_RS15325, WW9_RS16965, WW9_RS04175, WW9_RS07305, WW9_RS12820, 1169267.3.1222_41.peg, 1169267.3.789_42.peg, WW9_RS15875, WW9_RS15895